A KEGG organism pathway
Organism: Bartonella henselae BM1374163 (Prokaryotes > Bacteria > Alphaproteobacteria > Bartonella)
Genes are placed on KEGG's reference pathway by orthology. The organism may not use every step.
Only part of this genome's gene assignments is listed here.

Reaction sequence 1:
Step 1: 5-Phospho-alpha-D-ribose 1-diphosphate + L-Glutamine => 5-Phosphoribosylamine. 5-Phosphoribosylamine + Diphosphate + L-Glutamate <=> L-Glutamine + 5-Phospho-alpha-D-ribose 1-diphosphate + H2O (R01072, EC 2.4.2.14). Catalysed by amidophosphoribosyltransferase: purF (PRJBM_00533).
Step 2: 5-Phosphoribosylamine => 5'-Phosphoribosylglycinamide. ATP + 5-Phosphoribosylamine + Glycine <=> ADP + Orthophosphate + 5'-Phosphoribosylglycinamide (R04144, EC 6.3.4.13). Catalysed by phosphoribosylamine---glycine ligase: purD (PRJBM_00433).
Step 3: 5'-Phosphoribosylglycinamide => 5'-Phosphoribosyl-N-formylglycinamide. 10-Formyltetrahydrofolate + 5'-Phosphoribosylglycinamide <=> Tetrahydrofolate + 5'-Phosphoribosyl-N-formylglycinamide (R04325, EC 2.1.2.2). Catalysed by phosphoribosylglycinamide formyltransferase 1: purN (PRJBM_00928).
Step 4: 5'-Phosphoribosyl-N-formylglycinamide => 2-(Formamido)-N1-(5'-phosphoribosyl)acetamidine. ATP + 5'-Phosphoribosyl-N-formylglycinamide + L-Glutamine + H2O <=> ADP + Orthophosphate + 2-(Formamido)-N1-(5'-phosphoribosyl)acetamidine + L-Glutamate (R04463, EC 6.3.5.3). Catalysed by phosphoribosylformylglycinamidine synthase subunit PurS: purS (PRJBM_00942); phosphoribosylformylglycinamidine synthase subunit PurQ / glutaminase: purQ (PRJBM_00943); phosphoribosylformylglycinamidine synthase subunit PurL: purL (PRJBM_00944).
Step 5: 2-(Formamido)-N1-(5'-phosphoribosyl)acetamidine => Aminoimidazole ribotide. ATP + 2-(Formamido)-N1-(5'-phosphoribosyl)acetamidine <=> ADP + Orthophosphate + Aminoimidazole ribotide (R04208, EC 6.3.3.1). Catalysed by phosphoribosylformylglycinamidine cyclo-ligase: purM (PRJBM_00927).
Step 6: Aminoimidazole ribotide => 5-Carboxyamino-1-(5-phospho-D-ribosyl)imidazole. ATP + Aminoimidazole ribotide + HCO3- <=> ADP + Orthophosphate + 5-Carboxyamino-1-(5-phospho-D-ribosyl)imidazole (R07404, EC 6.3.4.18). Catalysed by 5-(carboxyamino)imidazole ribonucleotide synthase: purK (PRJBM_01404).
Step 7: 5-Carboxyamino-1-(5-phospho-D-ribosyl)imidazole <=> 1-(5-Phospho-D-ribosyl)-5-amino-4-imidazolecarboxylate (R07405, EC 5.4.99.18). Catalysed by 5-(carboxyamino)imidazole ribonucleotide mutase: purE (PRJBM_01402).
Step 8: 1-(5-Phospho-D-ribosyl)-5-amino-4-imidazolecarboxylate <=> 1-(5'-Phosphoribosyl)-5-amino-4-(N-succinocarboxamide)-imidazole. ATP + 1-(5-Phospho-D-ribosyl)-5-amino-4-imidazolecarboxylate + L-Aspartate <=> ADP + Orthophosphate + 1-(5'-Phosphoribosyl)-5-amino-4-(N-succinocarboxamide)-imidazole (R04591, EC 6.3.2.6). Catalysed by phosphoribosylaminoimidazole-succinocarboxamide synthase: purC (PRJBM_00941).
Step 9: 1-(5'-Phosphoribosyl)-5-amino-4-(N-succinocarboxamide)-imidazole <=> 1-(5'-Phosphoribosyl)-5-amino-4-imidazolecarboxamide. 1-(5'-Phosphoribosyl)-5-amino-4-(N-succinocarboxamide)-imidazole <=> Fumarate + 1-(5'-Phosphoribosyl)-5-amino-4-imidazolecarboxamide (R04559, EC 4.3.2.2). Catalysed by adenylosuccinate lyase: purB (PRJBM_00939).
Step 10: 1-(5'-Phosphoribosyl)-5-amino-4-imidazolecarboxamide => 1-(5'-Phosphoribosyl)-5-formamido-4-imidazolecarboxamide. 10-Formyltetrahydrofolate + 1-(5'-Phosphoribosyl)-5-amino-4-imidazolecarboxamide <=> Tetrahydrofolate + 1-(5'-Phosphoribosyl)-5-formamido-4-imidazolecarboxamide (R04560, EC 2.1.2.3). Catalysed by phosphoribosylaminoimidazolecarboxamide formyltransferase / IMP cyclohydrolase: purH (PRJBM_01581).
Step 11: 1-(5'-Phosphoribosyl)-5-formamido-4-imidazolecarboxamide <=> IMP. IMP + H2O <=> 1-(5'-Phosphoribosyl)-5-formamido-4-imidazolecarboxamide (R01127, EC 3.5.4.10). Catalysed by phosphoribosylaminoimidazolecarboxamide formyltransferase / IMP cyclohydrolase: purH.

Reaction sequence 2:
Step 1: IMP => Xanthosine 5'-phosphate. IMP + NAD+ + H2O <=> Xanthosine 5'-phosphate + NADH + H+ (R01130, EC 1.1.1.205). Catalysed by IMP dehydrogenase: guaB (PRJBM_00190).
Step 2: Xanthosine 5'-phosphate => GMP. ATP + Xanthosine 5'-phosphate + Ammonia <=> AMP + Diphosphate + GMP (R01230, EC 6.3.5.2). Catalysed by GMP synthase (glutamine-hydrolysing): guaA (PRJBM_00194), guA (PRJBM_01592). Alternatively: ATP + Xanthosine 5'-phosphate + L-Glutamine + H2O <=> AMP + Diphosphate + GMP + L-Glutamate (R01231, EC 6.3.5.2). Catalysed by GMP synthase (glutamine-hydrolysing): guaA, guA.
Step 3: GMP <=> GDP. ATP + GMP <=> ADP + GDP (R00332, EC 2.7.4.8). Catalysed by guanylate kinase: gmk (PRJBM_00547).
Step 4: GDP <=> GTP. ATP + GDP <=> ADP + GTP (R00330, EC 2.7.4.6). Catalysed by nucleoside-diphosphate kinase: ndk (PRJBM_00561).

Reaction sequence 3:
Step 1: IMP => N6-(1,2-Dicarboxyethyl)-AMP. GTP + IMP + L-Aspartate <=> GDP + Orthophosphate + N6-(1,2-Dicarboxyethyl)-AMP (R01135, EC 6.3.4.4). Catalysed by adenylosuccinate synthase: purA (PRJBM_00384).
Step 2: N6-(1,2-Dicarboxyethyl)-AMP => AMP. N6-(1,2-Dicarboxyethyl)-AMP <=> Fumarate + AMP (R01083, EC 4.3.2.2). Catalysed by adenylosuccinate lyase: purB.
Step 3: AMP <=> ADP. ATP + AMP <=> 2 ADP (R00127, EC 2.7.4.3). Catalysed by adenylate kinase: adk (PRJBM_00998).
Step 4: ADP <=> ATP. ATP + NDP <=> ADP + Nucleoside triphosphate (R00331, EC 2.7.4.6). Catalysed by nucleoside-diphosphate kinase: ndk.

Reaction sequence 4:
Step 1: ADP => dADP. dADP + Thioredoxin disulfide + H2O <=> Thioredoxin + ADP (R02017, EC 1.17.4.1). Catalysed by ribonucleoside-diphosphate reductase alpha chain: nrdE (PRJBM_00205); ribonucleoside-diphosphate reductase beta chain: nrdF (PRJBM_00206).
Step 2: dADP <=> dATP. ATP + dADP <=> ADP + dATP (R01137, EC 2.7.4.6). Catalysed by nucleoside-diphosphate kinase: ndk.
Step 3: New starting compound: GDP => dGDP. dGDP + Thioredoxin disulfide + H2O <=> GDP + Thioredoxin (R02019, EC 1.17.4.1). Catalysed by ribonucleoside-diphosphate reductase alpha chain: nrdE; ribonucleoside-diphosphate reductase beta chain: nrdF.
Step 4: dGDP <=> dGTP. ATP + dGDP <=> ADP + dGTP (R01857, EC 2.7.4.6). Catalysed by nucleoside-diphosphate kinase: ndk.
Step 5: New starting compound: CDP => dCDP. dCDP + Thioredoxin disulfide + H2O <=> Thioredoxin + CDP (R02024, EC 1.17.4.1). Catalysed by ribonucleoside-diphosphate reductase alpha chain: nrdE; ribonucleoside-diphosphate reductase beta chain: nrdF.
Step 6: dCDP => dCTP. ATP + dCDP <=> ADP + dCTP (R02326, EC 2.7.4.6). Catalysed by nucleoside-diphosphate kinase: ndk.
Step 7: New starting compound: UDP => dUDP. dUDP + Thioredoxin disulfide + H2O <=> Thioredoxin + UDP (R02018, EC 1.17.4.1). Catalysed by ribonucleoside-diphosphate reductase alpha chain: nrdE; ribonucleoside-diphosphate reductase beta chain: nrdF.
Step 8: dUDP => dUTP. ATP + dUDP <=> ADP + dUTP (R02331, EC 2.7.4.6). Catalysed by nucleoside-diphosphate kinase: ndk.

Further reactions:
  Adenosine => Inosine. Adenosine + H2O <=> Inosine + Ammonia (R01560, EC 3.5.4.4). Catalysed by purine-nucleoside/S-methyl-5'-thioadenosine phosphorylase / adenosine deaminase: yfiH (PRJBM_01141).
  Inosine <=> Hypoxanthine. Inosine + Orthophosphate <=> Hypoxanthine + alpha-D-Ribose 1-phosphate (R01863, EC 2.4.2.1). Catalysed by purine-nucleoside/S-methyl-5'-thioadenosine phosphorylase / adenosine deaminase: yfiH.
  Guanosine <=> Guanine. Guanosine + Orthophosphate <=> Guanine + alpha-D-Ribose 1-phosphate (R02147, EC 2.4.2.1). Catalysed by purine-nucleoside/S-methyl-5'-thioadenosine phosphorylase / adenosine deaminase: yfiH.
  D-Ribose 5-phosphate => 5-Phospho-alpha-D-ribose 1-diphosphate. ATP + D-Ribose 5-phosphate <=> AMP + 5-Phospho-alpha-D-ribose 1-diphosphate (R01049, EC 2.7.6.1). Catalysed by ribose-phosphate pyrophosphokinase: prsA (PRJBM_01142).
  dAMP <=> dADP. ATP + dAMP <=> ADP + dADP (R01547, EC 2.7.4.3). Catalysed by adenylate kinase: adk.
  dAMP <=> Deoxyadenosine. dAMP + H2O <=> Deoxyadenosine + Orthophosphate (R02088, EC 3.1.3.89). Catalysed by 5'-nucleotidase: PRJBM_00523.
  Adenosine <=> Adenine. Adenosine + Orthophosphate <=> Adenine + alpha-D-Ribose 1-phosphate (R01561, EC 2.4.2.1). Catalysed by purine-nucleoside/S-methyl-5'-thioadenosine phosphorylase / adenosine deaminase: yfiH.
  ATP => AMP. ATP + H2O <=> AMP + Diphosphate (R00087, EC 3.6.1.9). Catalysed by nucleoside triphosphate diphosphatase: mazG (PRJBM_00730).
  dGMP <=> Deoxyguanosine. dGMP + H2O <=> Deoxyguanosine + Orthophosphate (R01968, EC 3.1.3.89). Catalysed by 5'-nucleotidase: PRJBM_00523.
  dGMP <=> dGDP. ATP + dGMP <=> ADP + dGDP (R02090, EC 2.7.4.8). Catalysed by guanylate kinase: gmk.
  N6-Succino-2-amino-2'-deoxyadenylate => dZMP. N6-Succino-2-amino-2'-deoxyadenylate <=> dZMP + Fumarate (R12851, EC 4.3.2.2). Catalysed by adenylosuccinate lyase: purB.
  dZMP => dZDP. dZMP + ATP <=> dZDP + ADP (R12852, EC 2.7.4.8). Catalysed by guanylate kinase: gmk.
  dZDP => dZTP. dZDP + ATP <=> dZTP + ADP (R12853, EC 2.7.4.6). Catalysed by nucleoside-diphosphate kinase: ndk.
  dGTP => Deoxyguanosine. dGTP + H2O <=> Deoxyguanosine + Triphosphate (R01856, EC 3.1.5.1). Catalysed by dGTPase: dgt (PRJBM_00966).
  GTP => GMP. GTP + H2O <=> GMP + Diphosphate (R00426, EC 3.6.1.9). Catalysed by nucleoside triphosphate diphosphatase: mazG.
  GTP => Guanosine 3'-diphosphate 5'-triphosphate. ATP + GTP <=> AMP + Guanosine 3'-diphosphate 5'-triphosphate (R00429, EC 2.7.6.5). Catalysed by GTP diphosphokinase / guanosine-3',5'-bis(diphosphate) 3'-diphosphatase: spoT (PRJBM_00513).
  Guanosine 3',5'-bis(diphosphate) <=> GDP. Guanosine 3',5'-bis(diphosphate) + H2O <=> GDP + Diphosphate (R00336, EC 3.1.7.2). Catalysed by GTP diphosphokinase / guanosine-3',5'-bis(diphosphate) 3'-diphosphatase: spoT.
  IDP <=> ITP. ATP + IDP <=> ADP + ITP (R00722, EC 2.7.4.6). Catalysed by nucleoside-diphosphate kinase: ndk.
  ITP => IMP. ITP + H2O <=> IMP + Diphosphate (R00720, EC 3.6.1.66, 3.6.1.8). Catalysed by nucleoside triphosphate diphosphatase: mazG.
  alpha-D-Ribose 1-phosphate <=> D-Ribose 5-phosphate (R01057, EC 5.4.2.2). Catalysed by phosphoglucomutase: pgm (PRJBM_01340).
  dIDP <=> dITP. ATP + dIDP <=> ADP + dITP (R03530, EC 2.7.4.6). Catalysed by nucleoside-diphosphate kinase: ndk.
  2',3'-Cyclic AMP => 3'-AMP. 2',3'-Cyclic AMP + H2O <=> 3'-AMP (R03537, EC 3.1.4.16). Catalysed by 2',3'-cyclic-nucleotide 2'-phosphodiesterase: PRJBM_01410.
  2',3'-Cyclic GMP => Guanosine 3'-phosphate. 2',3'-Cyclic GMP + H2O <=> Guanosine 3'-phosphate (R05135, EC 3.1.4.16). Catalysed by 2',3'-cyclic-nucleotide 2'-phosphodiesterase: PRJBM_01410.

Name of this pathway: Purine metabolism - Bartonella henselae BM1374163
KEGG pathway bhn00230
Class: Metabolism > Nucleotide metabolism

Modules complete in this genome:
  De novo purine biosynthesis, PRPP + glutamine => IMP (M00048)
  Adenine ribonucleotide biosynthesis, IMP => ADP,ATP (M00049)
  Guanine ribonucleotide biosynthesis, IMP => GDP,GTP (M00050)
  Deoxyribonucleotide biosynthesis, ADP/GDP/CDP/UDP => dATP/dGTP/dCTP/dUTP (M00053)
  PRPP biosynthesis, ribose-5P => PRPP (M00005)
